# Methane metabolism - Proteus mirabilis CYPV1
KEGG pathway pvl00680
Organism: Proteus mirabilis CYPV1 (Prokaryotes > Bacteria > Enterobacteria > Proteus)
Projected from a reference pathway through KEGG orthologs, so not all of it need apply to this organism.
Only part of this genome's gene assignments is listed here.
Class: Metabolism > Energy metabolism

## Serine biosynthesis, glycerate-3P => serine (module M00020, complete in this genome)
(1) 3-Phospho-D-glycerate => 3-Phosphonooxypyruvate. 3-Phospho-D-glycerate + NAD+ <=> 3-Phosphonooxypyruvate + NADH + H+ (R01513, EC 1.1.1.95). Catalysed by D-3-phosphoglycerate dehydrogenase / 2-oxoglutarate reductase: AOB99_11985.
(2) 3-Phosphonooxypyruvate => O-Phospho-L-serine. O-Phospho-L-serine + 2-Oxoglutarate <=> 3-Phosphonooxypyruvate + L-Glutamate (R04173, EC 2.6.1.52). Catalysed by phosphoserine aminotransferase: AOB99_05950.
(3) O-Phospho-L-serine => L-Serine. O-Phospho-L-serine + H2O <=> L-Serine + Orthophosphate (R00582, EC 3.1.3.3). Catalysed by phosphoserine phosphatase: serB (AOB99_14165).

## Formaldehyde assimilation, ribulose monophosphate pathway (module M00345, partly present)
(1) D-Ribulose 5-phosphate + Formaldehyde => D-arabino-Hex-3-ulose 6-phosphate. Reaction R05338.
(2) D-arabino-Hex-3-ulose 6-phosphate => D-Fructose 6-phosphate. Reaction R05339.
(3) D-Fructose 6-phosphate => D-Fructose 1,6-bisphosphate. ATP + D-Fructose 6-phosphate <=> ADP + D-Fructose 1,6-bisphosphate (R00756, EC 2.7.1.11). Catalysed by 6-phosphofructokinase 1: AOB99_00365.
(4) D-Fructose 1,6-bisphosphate <=> D-Glyceraldehyde 3-phosphate. D-Fructose 1,6-bisphosphate <=> Glycerone phosphate + D-Glyceraldehyde 3-phosphate (R01068, EC 4.1.2.13). Catalysed by fructose-bisphosphate aldolase, class II: AOB99_03980; fructose-bisphosphate aldolase, class I: AOB99_09915.

## Further reactions
- Glycine => L-Serine. 5,10-Methylenetetrahydrofolate + Glycine + H2O <=> Tetrahydrofolate + L-Serine (R00945, EC 2.1.2.1). Catalysed by glycine hydroxymethyltransferase: AOB99_11400.
- 2-Phospho-D-glycerate <=> Phosphoenolpyruvate. 2-Phospho-D-glycerate <=> Phosphoenolpyruvate + H2O (R00658, EC 4.2.1.11). Catalysed by enolase 1/2/3: eno (AOB99_03865).
- Phosphoenolpyruvate => Oxaloacetate. Orthophosphate + Oxaloacetate <=> H2O + Phosphoenolpyruvate + CO2 (R00345, EC 4.1.1.31). Catalysed by phosphoenolpyruvate carboxylase: AOB99_00480.
- Oxaloacetate => (S)-Malate. (S)-Malate + NAD+ <=> Oxaloacetate + NADH + H+ (R00342, EC 1.1.1.37). Catalysed by malate dehydrogenase: AOB99_01435.
- Acetate <=> Acetyl phosphate. ATP + Acetate <=> ADP + Acetyl phosphate (R00315, EC 2.7.2.1). Catalysed by acetate kinase: AOB99_10835.
- Acetyl phosphate <=> Acetyl-CoA. Acetyl-CoA + Orthophosphate <=> CoA + Acetyl phosphate (R00230, EC 2.3.1.8). Catalysed by phosphate acetyltransferase: AOB99_10840.
- Acetate <=> Acetyl-CoA. ATP + Acetate + CoA <=> AMP + Diphosphate + Acetyl-CoA (R00235, EC 6.2.1.1). Catalysed by acetyl-CoA synthetase: AOB99_16665.
- (2R)-3-Sulfolactate => 3-Sulfopyruvate. (2R)-3-Sulfolactate + NAD+ <=> 3-Sulfopyruvate + NADH + H+ (R07136, EC 1.1.1.37). Catalysed by malate dehydrogenase: AOB99_01435.
- D-Fructose 1,6-bisphosphate => D-Fructose 6-phosphate. D-Fructose 1,6-bisphosphate + H2O <=> D-Fructose 6-phosphate + Orthophosphate (R00762, EC 3.1.3.11). Catalysed by fructose-1,6-bisphosphatase II: AOB99_09570.
- L-Serine => 5,10-Methylenetetrahydromethanopterin. L-Serine + 5,6,7,8-Tetrahydromethanopterin <=> 5,10-Methylenetetrahydromethanopterin + Glycine + H2O (R09099, EC 2.1.2.1). Catalysed by glycine hydroxymethyltransferase: AOB99_11400.
- 2-Phospho-D-glycerate <=> 3-Phospho-D-glycerate (R01518, EC 5.4.2.11). Catalysed by 2,3-bisphosphoglycerate-dependent phosphoglycerate mutase: gpmA (AOB99_05330); 2,3-bisphosphoglycerate-dependent phosphoglycerate mutase: AOB99_02850.
- Formate => CO2. Formate + NAD+ <=> H+ + CO2 + NADH (R00519, EC 1.17.1.9). Catalysed by formate dehydrogenase major subunit: AOB99_17025, AOB99_17030; formate dehydrogenase subunit gamma: AOB99_17015.
- CO2 => Formate. CO2 + Hydrogen <=> Formate (R12754, EC 1.17.98.5). Catalysed by formate dehydrogenase (hydrogenase) / hydrogen-dependent carbon dioxide reductase: AOB99_02135, AOB99_02140, AOB99_16130.
- Pyruvate => Phosphoenolpyruvate. ATP + Pyruvate + H2O <=> AMP + Phosphoenolpyruvate + Orthophosphate (R00199, EC 2.7.9.2). Catalysed by pyruvate, water dikinase: AOB99_09040.
- S-(Hydroxymethyl)glutathione => S-Formylglutathione. S-(Hydroxymethyl)glutathione + NAD+ <=> S-Formylglutathione + NADH + H+ (R06983, EC 1.1.1.284). Catalysed by S-(hydroxymethyl)glutathione dehydrogenase / alcohol dehydrogenase: AOB99_05015.
- S-Formylglutathione => Formate. S-Formylglutathione + H2O <=> Formate + Glutathione (R00527, EC 3.1.2.12). Catalysed by S-formylglutathione hydrolase: AOB99_05010.

## Modules complete in this genome
- Serine biosynthesis, glycerate-3P => serine (M00020)
